# Cardiolipin Biosynthesis CL(i-12:0/i-24:0/i-21:0/i-14:0) (SMP0054892, PW055800)

Organism: Homo sapiens
Category: Disease

## Reactions
1. NADH + Dihydroxyacetone phosphate + Hydrogen Ion => NAD + Glycerol 3-phosphate; catalyst: Glycerol-3-phosphate dehydrogenase [NAD(+)], cytoplasmic (GPD1)
2. Isododecanoyl-CoA + Glycerol 3-phosphate => Coenzyme A + LPA(i-12:0/0:0); catalyst: Glycerol-3-phosphate acyltransferase 1, mitochondrial (GPAM)
3. LPA(i-12:0/0:0) + Isotetracosanoyl-CoA => Coenzyme A + PA(i-12:0/i-24:0); catalyst: 1-acyl-sn-glycerol-3-phosphate acyltransferase epsilon (AGPAT5)
4. PA(i-12:0/i-24:0) + Cytidine triphosphate => CDP-DG(i-12:0/i-24:0) + Pyrophosphate; catalyst: Phosphatidate cytidylyltransferase 2 (CDS2); EC 2.7.7.41
5. CDP-DG(i-12:0/i-24:0) + Glycerol 3-phosphate => Cytidine monophosphate + PGP(i-12:0/i-24:0); catalyst: CDP-diacylglycerol--glycerol-3-phosphate 3-phosphatidyltransferase, mitochondrial (PGS1); EC 2.7.8.5
6. Water + PGP(i-12:0/i-24:0) => PG(i-12:0/i-24:0) + Phosphate; catalyst: Phosphatidylglycerophosphatase and protein-tyrosine phosphatase 1 (PTPMT1)
7. PG(i-12:0/i-24:0) + CDP-DG(i-21:0/i-14:0) => Cytidine monophosphate + CL(i-12:0/i-24:0/i-21:0/i-14:0); catalyst: Cardiolipin synthase (CRLS1)

## Linked pathways
Glycolysis via Dihydroxyacetone phosphate

## Proteins
Phosphatidate cytidylyltransferase 2 (CDS2, O95674); Cardiolipin synthase (CRLS1, Q9UJA2); CDP-diacylglycerol--glycerol-3-phosphate 3-phosphatidyltransferase, mitochondrial (PGS1, Q32NB8); Glycerol-3-phosphate acyltransferase 1, mitochondrial (GPAM, Q9HCL2); Glycerol-3-phosphate dehydrogenase [NAD(+)], cytoplasmic (GPD1, P21695); Phosphatidylglycerophosphatase and protein-tyrosine phosphatase 1 (PTPMT1, Q8WUK0); 1-acyl-sn-glycerol-3-phosphate acyltransferase epsilon (AGPAT5, Q9NUQ2)

## Metabolites
CDP-DG(i-12:0/i-24:0); CDP-DG(i-21:0/i-14:0); CL(i-12:0/i-24:0/i-21:0/i-14:0); Coenzyme A; Cytidine monophosphate; Cytidine triphosphate; Dihydroxyacetone phosphate; Glycerol 3-phosphate; Hydrogen Ion; Isododecanoyl-CoA; Isotetracosanoyl-CoA; LPA(i-12:0/0:0); NAD; NADH; PA(i-12:0/i-24:0); PG(i-12:0/i-24:0); PGP(i-12:0/i-24:0); Phosphate; Pyrophosphate; Water

## Summary
Cardiolipin (CL) is an important component of the inner mitochondrial membrane where it constitutes about 20% of the total lipid composition. It is essential for the optimal function of numerous enzymes that are involved in mitochondrial energy metabolism. (Wikipedia) Cardiolipin biosynthesis occurs mainly in the mitochondria, but there also exists an alternative synthesis route for CDP-diacylglycerol that takes place in the endoplasmic reticulum. This second route may supplement this pathway. All membrane-localized enzymes are coloured dark green in the image. First, dihydroxyacetone phosphate (or glycerone phosphate) from glycolysis is used by the cytosolic enzyme glycerol-3-phosphate dehydrogenase [NAD(+)] to synthesize sn-glycerol 3-phosphate. Second, the mitochondrial outer membrane enzyme glycerol-3-phosphate acyltransferase esterifies an acyl-group to the sn-1 position of sn-glycerol 3-phosphate to form 1-acyl-sn-glycerol 3-phosphate (lysophosphatidic acid or LPA). Third, the enzyme 1-acyl-sn-glycerol-3-phosphate acyltransferase converts LPA into phosphatidic acid (PA or 1,2-diacyl-sn-glycerol 3-phosphate) by esterifying an acyl-group to the sn-2 position of the glycerol backbone. PA is then transferred to the inner mitochondrial membrane to continue cardiolipin synthesis. Fourth, magnesium-dependent phosphatidate cytidylyltransferase catalyzes the conversion of PA into CDP-diacylglycerol. Fifth, CDP-diacylglycerol--glycerol-3-phosphate 3-phosphatidyltransferase synthesizes phosphatidylglycerophosphate (PGP). Sixth, phosphatidylglycerophosphatase and protein-tyrosine phosphatase dephosphorylates PGP to form phosphatidylglycerol (PG). Last, cardiolipin synthase catalyzes the synthesis of cardiolipin by transferring a phosphatidyl group from a second CDP-diacylglycerol to PG. It requires a divalent metal cation cofactor. Newly synthesized cardiolipins undergo remodeling, a process carried out by the enzyme tafazzin. A mutated tafazzin gene disrupts this post-synthetic remodeling and causes Barth syndrome (BTHS), an X-linked human disease (PMID: 16973164). BTHS patients seem to lack acyl specificity and consequently, many potential cardiolipin species can exist (PMID: 16226238).

## References
PMID 16678169, PMID 21173190, PMID 22409430, PMID 18238778, PMID 16460752, PMID 24549054, PMID 7772607, PMID 14702039, PMID 17974005